Nitrogen Metabolism (SMP0384768)

Organism: Bacteroides sp. 1_1_30
Category: Metabolite Pathway / Metabolic
Propagated by homology from SMP0000778

Summary:
Nitrogen and nitrogen cycle play an important role in biological process for many microorganisms as catalyzing different reactions. For example, nitrate reduction is used for conversion into ammonia and denitrification, where denitrification is an important cellular respiration process. Nitrogenase enzyme in prokaryotes can fix the atmospheric nitrogen by catalyzing nitrogen fixation (i.e. reduction of nitrogen to ammonia). Nitrate can be introduced into the cytoplasm through a nitrate:nitrite antiporter NarK or a nitrate/nitrite transporter NarU. Nitrate is then reduced by a nitrate reductase resulting in the release of water, an acceptor, and a nitrite. Nitrite can also be introduced into the cytoplasm through a nitrate:nitrite antiporter NarK. Nitrite can be reduced by an NADPH-dependent nitrite reductase resulting in water, NAD, and ammonia. Nitrite can interact with a hydrogen ion and ferrocytochrome c through a cytochrome c-552 ferricytochrome resulting in the release of ferricytochrome c, water, and ammonia. Another process by which ammonia is produced is by a reversible reaction of hydroxylamine with a reduced acceptor through a hydroxylamine reductase. This results in an acceptor, water, and ammonia. Water and carbon dioxide react through a carbonate dehydratase resulting in carbamic acid. This compound reacts spontaneously with hydrogen ion resulting in the release of carbon dioxide and ammonia. Carbon dioxide can interact with water through a carbonic anhydrase resulting in hydrogen carbonate. This compound interacts with cyanate and hydrogen ion through a cyanate hydratase resulting in a carbamic acid. Ammonia can be metabolized by reacting with L-glutamine and ATP-driven glutamine synthetase resulting in ADP, phosphate, and L-glutamine. The latter compound reacts with oxoglutaric acid and hydrogen ion through an NADPH-dependent glutamate synthase resulting in the release of NADP and L-glutamic acid. L-Glutamic acid reacts with water through an NADP-specific glutamate dehydrogenase resulting in the release of oxoglutaric acid, NADPH, hydrogen ion, and ammonia.